Cardiolipin Biosynthesis CL(10:0/14:1(9Z)/14:1(9Z)/28:0) (PW004534)

Organism: Saccharomyces cerevisiae S288C
Source: YMDB

Reactions of these enzymes among the pathway's metabolites
1. PA(10:0/14:1(9Z)) + Hydrogen Ion + Cytidine triphosphate => Pyrophosphate + CDP-DG(10:0/14:1(9Z)); enzyme: Phosphatidate cytidylyltransferase (CDS1), Phosphatidate cytidylyltransferase, mitochondrial (TAM41)
2. CDP-DG(10:0/14:1(9Z)) + Glycerol 3-phosphate => PGP(16:0/16:0) + Hydrogen Ion + Cytidine monophosphate; enzyme: CDP-diacylglycerol--glycerol-3-phosphate 3-phosphatidyltransferase (PGS1)
3. PGP(16:0/16:0) + water => phosphate + PG(16:0/16:0); enzyme: Phosphatidylglycerophosphatase GEP4, mitochondrial (GEP4)
4. PG(16:0/16:0) + CDP-DG(14:1(9Z)/28:0) => Cytidine monophosphate + Hydrogen Ion + CL(10:0/14:1(9Z)/14:1(9Z)/28:0); enzyme: Cardiolipin synthase (CRD1)
5. CL(10:0/14:1(9Z)/14:1(9Z)/28:0) => 1-MLCL(0:0/16:0/16:0/16:0); enzyme: Cld1p (N1P9W4)
6. 2-MLCL(16:0/16:0/16:0/0:0) => CL(10:0/14:1(9Z)/14:1(9Z)/28:0); enzyme: Taz1p (N1NWI7)

Proteins
Probable 1-acyl-sn-glycerol-3-phosphate acyltransferase (SLC1, YDL052C, P33333); Glycerol-3-phosphate O-acyltransferase 1 (GPT1, YBL011W, P32784); Glycerol-3-phosphate O-acyltransferase 2 (GPT2, YKR067W, P36148); Lysophospholipid acyltransferase (ALE1, YOR175C, Q08548); CDP-diacylglycerol--glycerol-3-phosphate 3-phosphatidyltransferase (PGS1, YCL004W, P25578); Phosphatidate cytidylyltransferase (CDS1, YBR029C, P38221); Cardiolipin synthase (CRD1, YDL142C, Q07560); Lipase 5 (TGL5, YOR081C, Q12043); Lipase 4 (TGL4, YKR089C, P36165); Phosphatidylglycerophosphatase GEP4, mitochondrial (GEP4, YHR100C, P38812); Taz1p (N1NWI7); Cld1p (N1P9W4); Mitochondrial distribution and morphology protein 35 (MDM35, YKL053C-A, O60200); Mitochondrial distribution and morphology protein 10 (MDM10, YAL010C, P18409); Maintenance of mitochondrial morphology protein 1 (MMM1, YLL006W, P41800); Mitochondrial distribution and morphology protein 34 (MDM34, YGL219C, P53083); Phosphatidate cytidylyltransferase, mitochondrial (TAM41, YGR046W, P53230); Protein UPS1, mitochondrial (UPS1, YLR193C, Q05776); Lysophosphatidic acid:oleoyl-CoA acyltransferase 1 (LOA1, YPR139C, Q06508); Mitochondrial distribution and morphology protein 12 (MDM12, YOL009C, Q92328)

Metabolites
Coenzyme A; Glycerol 3-phosphate; Pyrophosphate; LPA(16:0/0:0); Cytidine triphosphate; Palmityl-CoA; Dihydroxyacetone phosphate; Cytidine monophosphate; NADPH; NADP; hexadec-2-enoyl-CoA; palmitoyl-CoA; hydron; water; phosphate; PA(16:0/16:1(9Z)); CL(10:0/14:1(9Z)/14:1(9Z)/28:0); 1-MLCL(0:0/16:0/16:0/16:0); 2-MLCL(16:0/16:0/16:0/0:0); CDP-DG(10:0/14:1(9Z)); CDP-DG(14:1(9Z)/28:0); PA(10:0/14:1(9Z)); PGP(16:0/16:0); PG(16:0/16:0); Glycerone phosphate